CoA synthesis in Enterococcus faecalis B84847
Subsystem of AGORA2 Enterococcus faecalis B84847, a genome-scale metabolic model of Enterococcus faecalis B84847, version 2.01. It holds 9 reactions and 10 genes.

1. acyl-carrier protein synthase, EC 2.7.8.7
   apoprotein + CoA => acyl carrier protein + H+ + adenosine 3,5-bismonophosphate(4-)  (cytosol)
   Genes: Q9A_RS13620

2. 2-dehydropantoate 2-reductase, EC 1.1.1.169
   2-Dehydropantoate + H+ + NADPH => NADP+ + (R)-Pantoate  (cytosol)
   Genes: 1151190.3.1156.peg or 1151190.3.1740.peg or 1151190.3.588.peg

3. Pantothenate Kinase, EC 2.7.1.33
   ATP + (R)-Pantothenate => D-4-Phosphopantothenate + ADP + H+  (cytosol)
   Genes: 1151190.3.2712_7.peg

4. Phosphopantothenate-Cysteine Ligase, EC 6.3.2.-, 6.3.2.5
   D-4-Phosphopantothenate + ATP + L-cysteine => N-((R)-4-Phosphopantothenoyl)-L-cysteine + AMP + H+ + Diphosphate  (cytosol)
   Genes: Q9A_RS10095

5. Phosphopantothenoylcysteine Decarboxylase, EC 4.1.1.36
   N-((R)-4-Phosphopantothenoyl)-L-cysteine + H+ => CO2 + Pantetheine 4-phosphate  (cytosol)
   Genes: 1151190.3.1318.peg

6. Phosphopantetheine Adenylyltransferase (Ec 2.7.7.3)
   ATP + H+ + Pantetheine 4-phosphate => Dephospho-CoA + Diphosphate  (cytosol)
   Genes: 1151190.3.1162_15.peg

7. Dephospho Coenzyme A Kinase, EC 2.7.1.24
   ATP + Dephospho-CoA => ADP + CoA + H+  (cytosol)
   Genes: 1151190.3.2040_12.peg

8. ATP:Pantothenate 4-Phosphotransferase, EC 2.7.1.33
   ATP + pantetheine <=> ADP + H+ + Pantetheine 4-phosphate  (cytosol)
   Genes: 1151190.3.2712_7.peg

9. (R)-4-Phosphopantothenate:L-Cysteine Ligase Ec:6.3.2.5
   D-4-Phosphopantothenate + CTP + L-cysteine => N-((R)-4-Phosphopantothenoyl)-L-cysteine + CMP + H+ + Diphosphate  (cytosol)
   Genes: 1151190.3.1317.peg